De Novo Triacylglycerol Biosynthesis TG(8:0/18:0/a-25:0) (SMP0037274, PW038177)

Organism: Homo sapiens
Category: Metabolic

Description
A triglyceride (TG, triacylglycerol, TAG, or triacylglyceride) is an ester derived from glycerol and three fatty acids. Triglycerides are the main constituents of body fat in humans and other animals, as well as vegetable fat. They are also present in the blood to enable the bidirectional transference of adipose fat and blood glucose from the liver, and are a major component of human skin oils. (Wikipedia) De novo biosynthesis of triglycerides is also known as the phosphatidic acid pathway, and it is mainly associated with the liver and adipose tissue. All membrane-localized enzymes are coloured dark green in the image. First, dihydroxyacetone phosphate (or glycerone phosphate) from glycolysis is used by the cytosolic enzyme glycerol-3-phosphate dehydrogenase [NAD(+)] to synthesize sn-glycerol 3-phosphate. Second, the mitochondrial outer membrane enzyme glycerol-3-phosphate acyltransferase esterifies an acyl-group to the sn-1 position of sn-glycerol 3-phosphate to form 1-acyl-sn-glycerol 3-phosphate (lysophosphatidic acid or LPA). The next three steps are localized to the endoplasmic reticulum membrane. The enzyme 1-acyl-sn-glycerol-3-phosphate acyltransferase converts LPA into phosphatidic acid (1,2-diacyl-sn-glycerol 3-phosphate) by esterifying an acyl-group to the sn-2 position of the glycerol backbone. Next, magnesium-dependent phosphatidate phosphatase catalyzes the conversion of phosphatidic acid into diacylglycerol. Last, the enzyme diacylglycerol O-acyltransferase synthesizes triacylglycerol from diacylglycerol and a fatty acyl-CoA.

Steps
1. NADH + Dihydroxyacetone phosphate + Hydrogen Ion => NAD + Glycerol 3-phosphate; enzyme: Glycerol-3-phosphate dehydrogenase [NAD(+)], cytoplasmic (GPD1)
2. Octanoyl-CoA + Glycerol 3-phosphate => Coenzyme A + LPA(8:0/0:0); enzyme: Glycerol-3-phosphate acyltransferase 1, mitochondrial (GPAM)
3. LPA(8:0/0:0) + Stearoyl-CoA => Coenzyme A + PA(8:0/18:0); enzyme: 1-acyl-sn-glycerol-3-phosphate acyltransferase alpha (AGPAT1)
4. Water + PA(8:0/18:0) => DG(8:0/18:0/0:0) + Phosphate; enzyme: Phosphatidate phosphatase LPIN1 (LPIN1)
5. DG(8:0/18:0/0:0) + Anteisopentacosanoyl-CoA => Coenzyme A + TG(8:0/18:0/a-25:0); enzyme: Diacylglycerol O-acyltransferase 1 (DGAT1)

Linked pathways
Glycolysis via Dihydroxyacetone phosphate

Proteins
Glycerol-3-phosphate acyltransferase 1, mitochondrial (GPAM, Q9HCL2); Glycerol-3-phosphate dehydrogenase [NAD(+)], cytoplasmic (GPD1, P21695); 1-acyl-sn-glycerol-3-phosphate acyltransferase alpha (AGPAT1, Q99943); Diacylglycerol O-acyltransferase 1 (DGAT1, O75907); Phosphatidate phosphatase LPIN1 (LPIN1, Q14693)

Metabolites
Anteisopentacosanoyl-CoA; Coenzyme A; DG(8:0/18:0/0:0); Dihydroxyacetone phosphate; Glycerol 3-phosphate; Hydrogen Ion; LPA(8:0/0:0); NAD; NADH; Octanoyl-CoA; PA(8:0/18:0); Phosphate; Stearoyl-CoA; TG(8:0/18:0/a-25:0); Water

References
PMID 18238778, PMID 21873652, PMID 16214399, PMID 8944226, PMID 24549054, PMID 7772607, PMID 14702039, PMID 17974005